# Cardiolipin Biosynthesis CL(16:1(9Z)/16:1(9Z)/18:1(11Z)/18:1(9Z)) (SMP0068986, PW069999)

Organism: Mus musculus
Category: Metabolic

## Summary
Cardiolipin (CL) is an important component of the inner mitochondrial membrane where it constitutes about 20% of the total lipid composition. It is essential for the optimal function of numerous enzymes that are involved in mitochondrial energy metabolism (Wikipedia). Cardiolipin biosynthesis occurs mainly in the mitochondria, but there also exists an alternative synthesis route for CDP-diacylglycerol that takes place in the endoplasmic reticulum. This second route may supplement this pathway. All membrane-localized enzymes are coloured dark green in the image. First, dihydroxyacetone phosphate (or glycerone phosphate) from glycolysis is used by the cytosolic enzyme glycerol-3-phosphate dehydrogenase [NAD(+)] to synthesize sn-glycerol 3-phosphate. Second, the mitochondrial outer membrane enzyme glycerol-3-phosphate acyltransferase esterifies an acyl-group to the sn-1 position of sn-glycerol 3-phosphate to form 1-acyl-sn-glycerol 3-phosphate (lysophosphatidic acid or LPA). Third, the enzyme 1-acyl-sn-glycerol-3-phosphate acyltransferase converts LPA into phosphatidic acid (PA or 1,2-diacyl-sn-glycerol 3-phosphate) by esterifying an acyl-group to the sn-2 position of the glycerol backbone. PA is then transferred to the inner mitochondrial membrane to continue cardiolipin synthesis. Fourth, magnesium-dependent phosphatidate cytidylyltransferase catalyzes the conversion of PA into CDP-diacylglycerol. Fifth, CDP-diacylglycerol--glycerol-3-phosphate 3-phosphatidyltransferase synthesizes phosphatidylglycerophosphate (PGP). Sixth, phosphatidylglycerophosphatase and protein-tyrosine phosphatase dephosphorylates PGP to form phosphatidylglycerol (PG). Last, cardiolipin synthase catalyzes the synthesis of cardiolipin by transferring a phosphatidyl group from a second CDP-diacylglycerol to PG. It requires a divalent metal cation cofactor.

## Steps
1. NADH + Dihydroxyacetone phosphate + Hydrogen Ion => NAD + Glycerol 3-phosphate; catalyst: Glycerol-3-phosphate dehydrogenase [NAD(+)], cytoplasmic (Gpd1)
2. Palmitoleyl-CoA + Glycerol 3-phosphate => Coenzyme A + LPA(16:1(9Z)/0:0); catalyst: Glycerol-3-phosphate acyltransferase 1, mitochondrial (Gpam)
3. LPA(16:1(9Z)/0:0) + Palmitoleyl-CoA => Coenzyme A + PA(16:1(9Z)/16:1(9Z)); catalyst: 1-acyl-sn-glycerol-3-phosphate acyltransferase epsilon (Agpat5)
4. Transport: PA(16:1(9Z)/16:1(9Z)) [Mitochondrial Outer Membrane] => PA(16:1(9Z)/16:1(9Z)) [Mitochondrial Inner Membrane]
5. Cytidine triphosphate + PA(16:1(9Z)/16:1(9Z)) => CDP-DG(16:1(9Z)/16:1(9Z)) + Pyrophosphate; catalyst: Phosphatidate cytidylyltransferase 2 (Cds2); EC 2.7.7.41
6. CDP-DG(16:1(9Z)/16:1(9Z)) + Glycerol 3-phosphate => Cytidine monophosphate + PGP(16:1(9Z)/16:1(9Z)); catalyst: CDP-diacylglycerol--glycerol-3-phosphate 3-phosphatidyltransferase, mitochondrial (Pgs1); EC 2.7.8.5
7. PGP(16:1(9Z)/16:1(9Z)) + Water => PG(16:1(9Z)/16:1(9Z)) + Phosphate; catalyst: Phosphatidylglycerophosphatase and protein-tyrosine phosphatase 1 (Ptpmt1)
8. PG(16:1(9Z)/16:1(9Z)) + CDP-DG(18:1(11Z)/18:1(9Z)) => Cytidine monophosphate + CL(16:1(9Z)/16:1(9Z)/18:1(11Z)/18:1(9Z)); catalyst: Cardiolipin synthase (CMP-forming) (Crls1)

## Linked pathways
Glycolysis via Dihydroxyacetone phosphate

## Proteins
Glycerol-3-phosphate acyltransferase 1, mitochondrial (Gpam, Q61586); Phosphatidylglycerophosphatase and protein-tyrosine phosphatase 1 (Ptpmt1, Q66GT5); CDP-diacylglycerol--glycerol-3-phosphate 3-phosphatidyltransferase, mitochondrial (Pgs1, Q8BHF7); Phosphatidate cytidylyltransferase 2 (Cds2, Q99L43); 1-acyl-sn-glycerol-3-phosphate acyltransferase epsilon (Agpat5, Q9D1E8); Cardiolipin synthase (CMP-forming) (Crls1, Q80ZM8); Glycerol-3-phosphate dehydrogenase [NAD(+)], cytoplasmic (Gpd1, P13707)

## Metabolites
CDP-DG(16:1(9Z)/16:1(9Z)); CDP-DG(18:1(11Z)/18:1(9Z)); CL(16:1(9Z)/16:1(9Z)/18:1(11Z)/18:1(9Z)); Coenzyme A; Cytidine monophosphate; Cytidine triphosphate; Dihydroxyacetone phosphate; Glycerol 3-phosphate; Hydrogen Ion; LPA(16:1(9Z)/0:0); NAD; NADH; PA(16:1(9Z)/16:1(9Z)); PG(16:1(9Z)/16:1(9Z)); PGP(16:1(9Z)/16:1(9Z)); Palmitoleyl-CoA; Phosphate; Pyrophosphate; Water